One subsystem of CS_bin_15_pep (JianfengLiu1/Biohydrogen_GEMs_iMeta), a genome-scale metabolic model of an organism or community that the file does not name: 5 reactions and 5 genes.
The model file names no subsystems; reactions are grouped by the subsystem or pathway that their identifiers have in BiGG, VMH, KEGG or MetaCyc, so a group may be only a fragment of its pathway.

- L-Histidine → Ammonium + Urocanate in the cytosol. Histidase r (EC 4.3.1.3), encoded by CS_bin_15_GM002065. Rhea 21232, 21233; KEGG R01168; MetaNetX MNXR100639.
- H2O + Urocanate → 4-Imidazolone-5-propanoate in the cytosol. Urocanase (EC 4.2.1.49), encoded by CS_bin_15_GM001835. Rhea 13101, 13102; KEGG R02914; MetaNetX MNXR105150.
- 4-Imidazolone-5-propanoate + H2O → N-Formimidoyl-L-glutamate in the cytosol. Imidazolonepropionase (EC 3.5.2.7), encoded by CS_bin_15_GM000981. Rhea 23660, 23661; KEGG R02288; MetaNetX MNXR100896.
- N-Formimidoyl-L-glutamate + 5,6,7,8-Tetrahydrofolate → 5-Formiminotetrahydrofolate + L-Glutamate in the cytosol. Formimidoyltransferase cyclodeaminase (EC 2.1.2.5, 4.3.1.4), encoded by CS_bin_15_GM000980. Rhea 15097, 15098; KEGG R02287; MetaNetX MNXR100281.
- ATP + Alpha-D-Ribose 5-phosphate ⇌ AMP + H+ + 5-Phospho-alpha-D-ribose 1-diphosphate in the cytosol. Phosphoribosylpyrophosphate synthetase (EC 2.7.6.1), encoded by CS_bin_15_GM001099. MetaNetX MNXR103215.

Subsystem: Histidine metabolism